One subsystem of AGORA2 Escherichia sp TW09308, a genome-scale metabolic model of Escherichia sp TW09308, version 2.01: 3 reactions and 2 genes.

1. 6, 7-Dihydropteridine Reductase, EC 1.5.1.34
   6,7-dihydrobiopterin + H+ + NADH -> NAD+ + 5,6,7,8-tetrahydrobiopterin  (cytosol)
   Genes: ESM_RS0120870

2. GTP Cyclohydrolase I, EC 3.5.4.16
   GTP + H2O -> 7,8-dihydroneopterin 3-triphosphate(4-) + Formate + H+  (cytosol)
   Genes: ESM_RS0116800

3. NADPH:6, 7-Dihydropteridine Oxidoreductase Ec:1.5.1.34
   6,7-dihydrobiopterin + H+ + NADPH -> NADP+ + 5,6,7,8-tetrahydrobiopterin  (cytosol)
   Genes: ESM_RS0120870

Genes: ESM_RS0120870, ESM_RS0116800

Subsystem: Tetrahydrobiopterin metabolism